AGORA2 Streptococcus pneumoniae CDC1873 00: Pentose and glucuronate interconversions
Organism: Streptococcus pneumoniae CDC1873 00
6 reactions and 4 genes.

1. L-arabinitol:NADP oxidoreductase (ABTOXy), EC 1.1.1.21
   L-arabinitol + NADP+ ⇌ L-arabinose + H+ + NADPH  (cytosol)
   Genes: SP187300_RS10510

2. L-arabinose isomerase (ARAI), EC 5.3.1.4
   L-arabinose ⇌ L-Ribulose  (cytosol)

3. 2-dehydro-3-deoxygluconokinase (DDGLK), EC 2.7.1.178, 2.7.1.45
   2-Dehydro-3-deoxy-D-gluconate + ATP → 2-Dehydro-3-deoxy-D-gluconate 6-phosphate + ADP + H+  (cytosol)
   Genes: SP187300_RS11840

4. L-ribulose-5-phosphate 3-epimerase (RB5PE), EC 5.1.3.22, 5.-.-.-
   L-Ribulose 5-phosphate ⇌ L-Xylulose 5-phosphate  (cytosol)
   Genes: 453362.4.1699_38.peg

5. L-ribulose-phosphate 4-epimerase (RBP4E), EC 5.1.3.4
   L-Ribulose 5-phosphate ⇌ D-xylulose 5-phosphate(2-)  (cytosol)
   Genes: SP187300_RS11405

6. xylose isomerase (XYLI1), EC 5.3.1.5
   aldehydo-D-xylose ⇌ D-xylulose  (cytosol)

Genes: SP187300_RS10510, SP187300_RS11840, 453362.4.1699_38.peg, SP187300_RS11405